1395589.3 (emmamglass/PATHGENN): Fatty acid elongation
Organism: Leptospira interrogans serovar Linhai str. 56609
25 reactions and 14 genes.
The model file names no subsystems; reactions are grouped by the subsystem or pathway that their identifiers have in BiGG, VMH, KEGG or MetaCyc, so a group may be only a fragment of its pathway.
Identifiers like vcp:H9L18_12175 are KEGG genes, often of other species, which seem to stand in for this genome's matching genes.

1. 3-Hydroxyacyl-Coa Dehydrogenase (C16:0) (rxn34739_c), EC 1.1.1.211, 1.1.1.35
   3-Oxopalmitoyl-CoA + NADH + H+ <-> NAD + (S)-3-Hydroxyhexadecanoyl-CoA  (cytosol)
   Genes: vcp:H9L18_12175

2. Enoyl-Coa Hydratase (C16:0) (rxn34733_c), EC 4.2.1.17, 4.2.1.74
   (S)-3-Hydroxyhexadecanoyl-CoA <-> H2O + (2E)-Hexadecenoyl-CoA  (cytosol)
   Genes: lil:LA_1032 or lis:LIL_10573 or lie:LIF_A2699

3. Hexadecanoyl-Coa:Nadp+ Trans-2-Oxidoreductase; (rxn33082_c), EC 1.3.1.38, 1.3.1.8
   NADPH + H+ + (2E)-Hexadecenoyl-CoA <-> NADP + Palmitoyl-CoA  (cytosol)
   Genes: amu:Amuc_1190

4. Palmitoyl-Coa Deacylase (rxn20503_c), EC 3.1.2.2, 3.1.2.22
   H2O + Palmitoyl-CoA -> CoA + H+ + Palmitate  (cytosol)
   Genes: thec:FFX45_12040 or hhy:Halhy_3688 or tpx:Turpa_1461

5. 3-Hydroxyacyl-Coa Dehydrogenase (C10:0) (rxn34736_c), EC 1.1.1.211, 1.1.1.35
   3-Oxodecanoyl-CoA + NADH + H+ <-> NAD + (S)-Hydroxydecanoyl-CoA  (cytosol)
   Genes: vcp:H9L18_12175

6. Enoyl-Coa Hydratase (C10:0) (rxn34730_c), EC 4.2.1.17, 4.2.1.74
   (S)-Hydroxydecanoyl-CoA <-> H2O + (2E)-Decenoyl-CoA  (cytosol)
   Genes: lil:LA_1032 or lis:LIL_10573 or lie:LIF_A2699

7. Trans-Dec-2-Enoyl-Coa Reductase (rxn32093_c), EC 1.3.1.38, 1.3.1.8
   NADPH + H+ + (2E)-Decenoyl-CoA <-> NADP + Decanoyl-CoA  (cytosol)
   Genes: amu:Amuc_1190

8. 3-ketoacyl-CoA thiolase (rxn19982_c), EC 2.3.1.16
   CoA + 3-Oxododecanoyl-CoA <-> Acetyl-CoA + Decanoyl-CoA  (cytosol)
   Genes: lis:LIL_13378 or lis:LIL_11435

9. Acetyl-Coa C-Acyltransferase, Putative / 3-Ketoacyl-Coa Thiolase, Putative (rxn19980_c), EC 2.3.1.16, 2.3.1.9
   Acetyl-CoA + Butyryl-CoA <-> 3-Oxohexanoyl-CoA + CoA  (cytosol)
   Genes: lis:LIL_10396 or lis:LIL_12660 or lis:LIL_13378 or lil:LA_0828 or lil:LA_4139 or lis:LIL_11435

10. 3-Hydroxyacyl-Coa Dehydrogenase (C6:0) (rxn34734_c), EC 1.1.1.211, 1.1.1.35
   NADH + H+ + 3-Oxohexanoyl-CoA <-> NAD + (S)-Hydroxyhexanoyl-CoA  (cytosol)
   Genes: vcp:H9L18_12175

11. Enoyl-Coa Hydratase (C6:0) (rxn34728_c), EC 4.2.1.-, 4.2.1.17, 4.2.1.74
   (S)-Hydroxyhexanoyl-CoA <-> H2O + (2E)-Hexenoyl-CoA  (cytosol)
   Genes: lil:LA_1032 or lis:LIL_10573 or lie:LIF_A2699

12. Trans-Hex-2-Enoyl-Coa Reductase (rxn32210_c), EC 1.3.1.38, 1.3.1.8
   NADPH + H+ + (2E)-Hexenoyl-CoA <-> NADP + Hexanoyl-CoA  (cytosol)
   Genes: amu:Amuc_1190

13. Acetyl-Coa C-Acyltransferase, Putative / 3-Ketoacyl-Coa Thiolase, Putative (rxn19989_c), EC 2.3.1.16
   Acetyl-CoA + Hexanoyl-CoA <-> CoA + 3-Oxooctanoyl-CoA  (cytosol)
   Genes: lis:LIL_13378 or lis:LIL_11435

14. 3-Hydroxyacyl-Coa Dehydrogenase (C8:0) (rxn34735_c), EC 1.1.1.211, 1.1.1.35
   3-Oxooctanoyl-CoA + NADH + H+ <-> NAD + (S)-Hydroxyoctanoyl-CoA  (cytosol)
   Genes: vcp:H9L18_12175

15. Enoyl-Coa Hydratase (C8:0) (rxn34729_c), EC 4.2.1.17, 4.2.1.74
   (S)-Hydroxyoctanoyl-CoA <-> H2O + (2E)-Octenoyl-CoA  (cytosol)
   Genes: lil:LA_1032 or lis:LIL_10573 or lie:LIF_A2699

16. Trans-Oct-2-Enoyl-Coa Reductase (rxn33327_c), EC 1.3.1.38, 1.3.1.8
   NADPH + H+ + (2E)-Octenoyl-CoA <-> NADP + Octanoyl-CoA  (cytosol)
   Genes: amu:Amuc_1190

17. 3-ketoacyl-CoA thiolase (rxn19988_c), EC 2.3.1.16
   CoA + 3-Oxodecanoyl-CoA <-> Acetyl-CoA + Octanoyl-CoA  (cytosol)
   Genes: lis:LIL_13378 or lis:LIL_11435

18. 3-ketoacyl-CoA thiolase (rxn19979_c), EC 2.3.1.155, 2.3.1.16
   CoA + 3-Oxopalmitoyl-CoA <-> Acetyl-CoA + Myristoyl-CoA  (cytosol)
   Genes: lis:LIL_13378 or lis:LIL_11435

19. 3-ketoacyl-CoA thiolase (rxn19986_c), EC 2.3.1.16
   CoA + 3-Oxotetradecanoyl-CoA <-> Acetyl-CoA + Lauroyl-CoA  (cytosol)
   Genes: lis:LIL_13378 or lis:LIL_11435

20. NADPH-dependent trans-2-enoyl-CoA reductase (rxn38811_c), EC 1.3.1.38, 1.3.1.8
   NADP + Lauroyl-CoA <-> NADPH + H+ + (2E)-Dodecenoyl-CoA  (cytosol)
   Genes: amu:Amuc_1190

21. Enoyl-Coa Hydratase (C12:0) (rxn34731_c), EC 4.2.1.17, 4.2.1.74
   (S)-3-Hydroxydodecanoyl-CoA <-> H2O + (2E)-Dodecenoyl-CoA  (cytosol)
   Genes: lil:LA_1032 or lis:LIL_10573 or lie:LIF_A2699

22. Trans-Tetradec-2-Enoyl-Coa Reductase (rxn32850_c), EC 1.3.1.38, 1.3.1.8
   NADPH + H+ + (2E)-Tetradecenoyl-CoA <-> NADP + Myristoyl-CoA  (cytosol)
   Genes: amu:Amuc_1190

23. 3-Hydroxyacyl-Coa Dehydrogenase (C12:0) (rxn34737_c), EC 1.1.1.211, 1.1.1.35
   3-Oxododecanoyl-CoA + NADH + H+ <-> NAD + (S)-3-Hydroxydodecanoyl-CoA  (cytosol)
   Genes: vcp:H9L18_12175

24. 3-Hydroxyacyl-Coa Dehydrogenase (C14:0) (rxn34738_c), EC 1.1.1.211, 1.1.1.35
   3-Oxotetradecanoyl-CoA + NADH + H+ <-> NAD + (S)-3-Hydroxytetradecanoyl-CoA  (cytosol)
   Genes: vcp:H9L18_12175

25. Enoyl-Coa Hydratase (C14:0) (rxn34732_c), EC 4.2.1.17, 4.2.1.74
   (S)-3-Hydroxytetradecanoyl-CoA <-> H2O + (2E)-Tetradecenoyl-CoA  (cytosol)
   Genes: lil:LA_1032 or lis:LIL_10573 or lie:LIF_A2699

Genes: lil:LA_1032, lis:LIL_10573, lie:LIF_A2699, amu:Amuc_1190, thec:FFX45_12040, hhy:Halhy_3688, tpx:Turpa_1461, lis:LIL_10396, lis:LIL_12660, lis:LIL_13378, lil:LA_0828, lil:LA_4139, lis:LIL_11435, vcp:H9L18_12175